370_genome (pavan-kumar-s/community_modelling): anteiso-branched-chain fatty acid biosynthesis
Organism: an organism or community that the file does not name
44 reactions and 5 genes.

- 2-Oxoglutarate + L-Leucine ⇌ L-Glutamate + 4MOP in the cytosol. L-Leucine:2-oxoglutarate aminotransferase (EC 2.6.1.42), encoded by NODE_1_553778_554845 or NODE_1_156009_157103.
- 2-Oxoglutarate + L-Valine ⇌ L-Glutamate + 3-Methyl-2-oxobutanoate in the cytosol. L-Valine:2-oxoglutarate aminotransferase (EC 2.6.1.42), encoded by NODE_1_553778_554845 or NODE_1_156009_157103.
- 2-Oxoglutarate + L-Isoleucine ⇌ L-Glutamate + 3MOP in the cytosol. L-Isoleucine:2-oxoglutarate aminotransferase (EC 2.6.1.42), encoded by NODE_1_553778_554845 or NODE_1_156009_157103.
- NAD + CoA + 3MOP → CO2 + NADH + 2-Methylbutyryl-CoA in the cytosol. (S)-3-methyl-2-oxopentanoate:NAD+ 2-oxidoreductase (CoA-methylbutanoylating) (EC 1.2.1.25), encoded by NODE_1_258331_256850.
- NAD + CoA + 3-Methyl-2-oxobutanoate → CO2 + NADH + Isobutyryl-CoA in the cytosol. 3-methyl-2-oxobutanoate:NAD+ oxidoreductase (CoA-mehtylpropanoylating) (EC 1.2.1.25), encoded by NODE_1_258331_256850.
- NAD + CoA + 4MOP → CO2 + NADH + Isovaleryl-CoA in the cytosol. 4-methyl-2-oxopentanoate:NAD+ oxidoreductase (CoA-mehtylpropanoylating) (EC 1.2.1.25), encoded by NODE_1_258331_256850.
- H+ + NADH + But-2-enoyl-[acyl-carrier protein] → NAD + Butyryl-ACP in the cytosol. Butyryl-[acyl-carrier protein]:malonyl-CoA C-acyltransferase(decarboxylating, oxoacyl- and enoyl-reducing) (EC 2.3.1.86), encoded by NODE_2_509040_499525.
- H+ + Butyryl-ACP + Malonyl-acyl-carrierprotein- → CO2 + 3-Oxohexanoyl-[acp] + ACP in the cytosol. butyryl-[acyl-carrier protein]:malonyl-[acyl-carrier-protein] C-acyltransferase (decarboxylating) (EC 2.3.1.86), encoded by NODE_2_509040_499525.
- NADP + D-3-Hydroxyhexanoyl-[acp] ⇌ H+ + NADPH + 3-Oxohexanoyl-[acp] in the cytosol. (3R)-3-Hydroxyhexanoyl-[acyl-carrier-protein]:NADP+ oxidoreductase (EC 2.3.1.86), encoded by NODE_2_509040_499525.
- H+ + NADH + (2E)-Dodecenoyl-[acp] → NAD + Dodecanoyl-ACP in the cytosol. Dodecanoyl-[acyl-carrier protein]:malonyl-CoA C-acyltransferase(decarboxylating, oxoacyl- and enoyl-reducing) (EC 2.3.1.86), encoded by NODE_2_509040_499525.
- H+ + Dodecanoyl-ACP + Malonyl-acyl-carrierprotein- → CO2 + 3-oxotetradecanoyl-acp + ACP in the cytosol. dodecanoyl-[acyl-carrier-protein]:malonyl-[acyl-carrier-protein] C-acyltransferase (decarboxylating) (EC 2.3.1.86), encoded by NODE_2_509040_499525.
- NADP + HMA ⇌ H+ + NADPH + 3-oxotetradecanoyl-acp in the cytosol. (3R)-3-Hydroxytetradecanoyl-[acyl-carrier-protein]:NADP+ oxidoreductase (EC 2.3.1.86), encoded by NODE_2_509040_499525.
- H2O + Dodecanoyl-ACP → H+ + ACP + ddca in the cytosol. Dodecanoyl-[acyl-carrier-protein] hydrolase (EC 3.1.2.21), encoded by NODE_3_358949_357063.
- D-3-Hydroxyhexanoyl-[acp] ⇌ H2O + (2E)-Hexenoyl-[acp] in the cytosol. (3R)-3-Hydroxybutanoyl-[acyl-carrier-protein] hydro-lyase (EC 2.3.1.86), encoded by NODE_2_509040_499525.
- H+ + NADH + (2E)-Hexenoyl-[acp] → NAD + Hexanoyl-ACP in the cytosol. Hexanoyl-[acyl-carrier protein]:malonyl-CoA C-acyltransferase(decarboxylating, oxoacyl- and enoyl-reducing) (EC 2.3.1.86), encoded by NODE_2_509040_499525.
- H+ + Hexanoyl-ACP + Malonyl-acyl-carrierprotein- → CO2 + 3-oxooctanoyl-acp + ACP in the cytosol. hexanoyl-[acyl-carrier protein]:malonyl-[acyl-carrier-protein] C-acyltransferase (decarboxylating) (EC 2.3.1.86), encoded by NODE_2_509040_499525.
- NADP + (R)-3-Hydroxyoctanoyl-[acyl-carrier protein] ⇌ H+ + NADPH + 3-oxooctanoyl-acp in the cytosol. (3R)-3-Hydroxyoctanoyl-[acyl-carrier-protein]:NADP+ oxidoreductase (EC 2.3.1.86), encoded by NODE_2_509040_499525.
- H+ + NADPH + (2E)-Hexenoyl-[acp] → NADP + Hexanoyl-ACP in the cytosol. Hexanoyl-[acyl-carrier protein]:oxoacyl- and enoyl-reducing and thioester-hydrolysing) (EC 2.3.1.86, 2.3.1.85), encoded by NODE_2_509040_499525.
- R-3-hydroxypalmitoyl-acyl-carrierprotein- ⇌ H2O + (2E)-Hexadecenoyl-[acp] in the cytosol. (3R)-3-Hydroxypalmitoyl-[acyl-carrier-protein] hydro-lyase (EC 2.3.1.86), encoded by NODE_2_509040_499525.
- H+ + NADH + (2E)-Hexadecenoyl-[acp] → NAD + hexadecanoyl-acp in the cytosol. Hexadecanoyl-[acyl-carrier protein]:malonyl-CoA C-acyltransferase(decarboxylating, oxoacyl- and enoyl-reducing) (EC 2.3.1.86), encoded by NODE_2_509040_499525.
- H+ + NADPH + (2E)-Hexadecenoyl-[acp] → NADP + hexadecanoyl-acp in the cytosol. Hexadecanoyl-[acyl-carrier protein:malonyl-CoA C-acyltransferase(decarboxylating, oxoacyl- and enoyl-reducing and thioester-hydrolysing) (EC 2.3.1.86, 2.3.1.85), encoded by NODE_2_509040_499525.
- (R)-3-Hydroxyoctanoyl-[acyl-carrier protein] → H2O + (2E)-Octenoyl-[acp] in the cytosol. (3R)-3-Hydroxybutanoyl-[acyl-carrier-protein] hydro-lyase (EC 2.3.1.86), encoded by NODE_2_509040_499525.
- H+ + NADH + (2E)-Octenoyl-[acp] → NAD + Octanoyl-ACP in the cytosol. Octanoyl-[acyl-carrier protein]:malonyl-CoA C-acyltransferase(decarboxylating, oxoacyl- and enoyl-reducing) (EC 2.3.1.86), encoded by NODE_2_509040_499525.
- H+ + Octanoyl-ACP + Malonyl-acyl-carrierprotein- → CO2 + 3-oxodecanoyl-acp + ACP in the cytosol. Octanoyl-[acyl-carrier protein]:malonyl-[acyl-carrier-protein] C-acyltransferase (decarboxylating) (EC 2.3.1.86), encoded by NODE_2_509040_499525.
- H+ + NADPH + 3-oxodecanoyl-acp → NADP + (R)-3-Hydroxydecanoyl-[acyl-carrier protein] in the cytosol. (3R)-3-Hydroxydecanoyl-[acyl-carrier-protein]:NADP+ oxidoreductase (EC 2.3.1.86), encoded by NODE_2_509040_499525.
- (R)-3-Hydroxydecanoyl-[acyl-carrier protein] ⇌ H2O + (2E)-Decenoyl-[acp] in the cytosol. (3R)-3-Hydroxybutanoyl-[acyl-carrier-protein] hydro-lyase (EC 2.3.1.86), encoded by NODE_2_509040_499525.
- H+ + NADH + (2E)-Decenoyl-[acp] → NAD + Decanoyl-ACP in the cytosol. Decanoyl-[acyl-carrier protein]:malonyl-CoA C-acyltransferase(decarboxylating, oxoacyl- and enoyl-reducing) (EC 2.3.1.86), encoded by NODE_2_509040_499525.
- H+ + Decanoyl-ACP + Malonyl-acyl-carrierprotein- → CO2 + 3-oxododecanoyl-acp + ACP in the cytosol. Decanoyl-[acyl-carrier protein]:malonyl-[acyl-carrier-protein] C-acyltransferase (decarboxylating) (EC 2.3.1.86), encoded by NODE_2_509040_499525.
- NADP + D-3-Hydroxydodecanoyl-[acp] ⇌ H+ + NADPH + 3-oxododecanoyl-acp in the cytosol. (3R)-3-Hydroxydodecanoyl-[acyl-carrier-protein]:NADP+ oxidoreductase (EC 2.3.1.86), encoded by NODE_2_509040_499525.
- H2O + Decanoyl-ACP → H+ + ACP + Decanoate in the cytosol. fatty-acyl-ACP hydrolase (EC 3.1.2.14), no gene assigned.
- H+ + NADPH + (2E)-Decenoyl-[acp] → NADP + Decanoyl-ACP in the cytosol. Decanoyl-[acyl-carrier protein]:malonyl-CoA C-acyltransferase(decarboxylating, oxoacyl- and enoyl-reducing and thioester-hydrolysing) (EC 2.3.1.86, 2.3.1.85), encoded by NODE_2_509040_499525.
- H2O + Octanoyl-ACP → H+ + ACP + octanoate in the cytosol. fatty-acyl-ACP hydrolase (EC 3.1.2.14), no gene assigned.
- H+ + NADPH + (2E)-Octenoyl-[acp] → NADP + Octanoyl-ACP in the cytosol. Octanoyl-[acyl-carrier protein]:malonyl-CoA C-acyltransferase(decarboxylating, oxoacyl- and enoyl-reducing and thioester-hydrolysing) (EC 2.3.1.86, 2.3.1.85), encoded by NODE_2_509040_499525.
- HMA ⇌ H2O + (2E)-Tetradecenoyl-[acp] in the cytosol. (3R)-3-Hydroxypalmitoyl-[acyl-carrier-protein] hydro-lyase (EC 2.3.1.86), encoded by NODE_2_509040_499525.
- H+ + NADH + (2E)-Tetradecenoyl-[acp] → NAD + Myristoyl-ACP in the cytosol. Tetradecanoyl-[acyl-carrier protein]:malonyl-CoA C-acyltransferase(decarboxylating, oxoacyl- and enoyl-reducing) (EC 2.3.1.86), encoded by NODE_2_509040_499525.
- H+ + Myristoyl-ACP + Malonyl-acyl-carrierprotein- → CO2 + 3-oxohexadecanoyl-acp + ACP in the cytosol. Tetradecanoyl-[acyl-carrier protein]:malonyl-[acyl-carrier-protein] C-acyltransferase (decarboxylating) (EC 2.3.1.86), encoded by NODE_2_509040_499525.
- NADP + R-3-hydroxypalmitoyl-acyl-carrierprotein- ⇌ H+ + NADPH + 3-oxohexadecanoyl-acp in the cytosol. (3R)-3-Hydroxypalmitoyl-[acyl-carrier-protein]:NADP+ oxidoreductase (EC 2.3.1.86), encoded by NODE_2_509040_499525.
- H2O + Myristoyl-ACP → H+ + ACP + Myristic acid in the cytosol. fatty-acyl-ACP hydrolase (EC 3.1.2.14), no gene assigned.
- H+ + NADPH + (2E)-Tetradecenoyl-[acp] → NADP + Myristoyl-ACP in the cytosol. Tetradecanoyl-[acyl-carrier protein]:malonyl-CoA C-acyltransferase(decarboxylating, oxoacyl- and enoyl-reducing and thioester-hydrolysing) (EC 2.3.1.86, 2.3.1.85), encoded by NODE_2_509040_499525.
- NADP + (R)-3-Hydroxybutanoyl-[acyl-carrier protein] ⇌ H+ + NADPH + Acetoacetyl-ACP in the cytosol. (3R)-3-Hydroxybutanoyl-[acyl-carrier protein]:NADP+ oxidoreductase (EC 2.3.1.86), encoded by NODE_2_509040_499525.
- H+ + Malonyl-acyl-carrierprotein- + Acetyl-ACP → CO2 + Acetoacetyl-ACP + ACP in the cytosol. Acyl-[acyl-carrier-protein]:malonyl-[acyl-carrier-protein] C-acyltransferase (decarboxylating) (EC 2.3.1.86), encoded by NODE_2_509040_499525.
- H+ + NADPH + (2E)-Dodecenoyl-[acp] → NADP + Dodecanoyl-ACP in the cytosol. Dodecanoyl-[acyl-carrier protein]: malonyl-CoA C-acyltransferase(decarboxylating, oxoacyl- and enoyl-reducing and thioester-hydrolysing) (EC 2.3.1.86, 2.3.1.85), encoded by NODE_2_509040_499525.
- H2O + Octadecanoyl-ACP → H+ + ACP + ocdca in the cytosol. fatty-acyl-ACP hydrolase (EC 3.1.2.14), no gene assigned.
- H2O + Stearoyl-[acyl-carrier protein] → H+ + ACP + ocdca in the cytosol. RXN-9548 (EC 3.1.2.14), no gene assigned.